AGORA2 Escherichia coli KTE130: Pyrimidine catabolism
Organism: Escherichia coli KTE130
16 reactions and 19 genes.

1. ATP:2-deoxy-5-hydroxymethylcytidine-5-diphosphate phosphotransferase (2DOHMC5DPT)
   2-Deoxy-5-hydroxymethylcytidine-5-diphosphate + ATP ⇌ 2-Deoxy-5-hydroxymethylcytidine-5-triphosphate + ADP  (cytosol)
   Genes: WP_000963837.1

2. Cytosine Deaminase (CSND), EC 3.5.4.1
   cytosine + Water + proton → Ammonium + uracil  (cytosol)
   Genes: A1YG_RS19555 or WP_001301240.1
   Rhea 20608; KEGG R00974; MetaNetX MNXR96927

3. Pyrimidine-Nucleoside Phosphorylase (Uracil) (PYNP2r), EC 2.4.2.2, 2.4.2.3
   hydrogenphosphate + Uridine ⇌ alpha-D-Ribose 1-phosphate + uracil  (cytosol)
   Genes: WP_000045177.1 or A1YG_RS00855
   Rhea 24391; KEGG R01876; MetaNetX MNXR103377

4. dCTP aminohydrolase (dUMP-forming) (DCTPAH)
   dCTP + 2 Water → dUMP + Ammonium + Diphosphate  (cytosol)
   Genes: A1YG_RS09770 or WP_000553546.1
   MetaNetX MNXR93919

5. 5-Nucleotidase (dUMP) (NTD1), EC 3.1.3.5, 3.1.3.89
   dUMP + Water → Deoxyuridine + hydrogenphosphate  (cytosol)
   Genes: A1YG_RS18890 or A1YG_RS06800
   Rhea 29358; KEGG R02102; MetaNetX MNXR102028

6. Dihydropyrimidinase (5, 6-Dihydrouracil) (DHPM1), EC 3.5.2.2
   5,6-dihydrouracil + Water → N-carbamoyl-beta-alaninate + proton  (cytosol)
   Genes: WP_001264451.1 or A1YG_RS23265
   Rhea 16124; KEGG R02269; MetaNetX MNXR97432

7. Dihydropyrimidinase (Dihydrothymine) (DHPM2), EC 3.5.2.2
   5,6-dihydrothymine + Water → 3-Ureidoisobutyrate + proton  (cytosol)
   Genes: WP_001264451.1 or A1YG_RS23265
   MetaNetX MNXR97433

8. DUTP Diphosphatase (DUTPDP), EC 3.6.1.-, 3.6.1.23, 3.6.1.9
   dUTP + Water → dUMP + proton + Diphosphate  (cytosol)
   Genes: (A1YG_RS01860 or WP_000976070.1) or (WP_001295291.1 or WP_001281927.1 or A1YG_RS04745)
   Rhea 10251; KEGG R02100; MetaNetX MNXR97822

9. 5-Methylcytosine aminohydrolase (MCSNAH1r), EC 3.5.4.1
   5-Methylcytosine + Water + proton → Ammonium + Thymine  (cytosol)
   Genes: WP_001301240.1 or A1YG_RS19555
   MetaNetX MNXR83288

10. Thymidine Phosphorylase (TMDPP), EC 2.4.2.2, 2.4.2.4
   hydrogenphosphate + Thymidine ⇌ 2-Deoxy-D-ribose 1-phosphate + Thymine  (cytosol)
   Genes: A1YG_RS22140 or WP_000477811.1
   KEGG R01570; MetaNetX MNXR104887

11. 5-Nucleotidase (UMP) (NTD2), EC 3.1.3.5
   Water + UMP → hydrogenphosphate + Uridine  (cytosol)
   Genes: A1YG_RS18890
   Rhea 29362; KEGG R00963; MetaNetX MNXR102032

12. 5-Nucleotidase (dCMP) (NTD3), EC 3.1.3.5, 3.1.3.89
   dCMP + Water → Deoxycytidine + hydrogenphosphate  (cytosol)
   Genes: A1YG_RS18890
   Rhea 29366; KEGG R01664; MetaNetX MNXR102033

13. Deoxycytidine Deaminase (DCYTD), EC 3.5.4.5
   Deoxycytidine + Water + proton → Deoxyuridine + Ammonium  (cytosol)
   Genes: (WP_000553546.1 or A1YG_RS09770) or A1YG_RS18655
   Rhea 13436; KEGG R02485; MetaNetX MNXR97207

14. 5-Nucleotidase (CMP) (NTD4), EC 3.1.3.5, 3.1.3.91
   CMP + Water → Cytidine + hydrogenphosphate  (cytosol)
   Genes: A1YG_RS18890
   Rhea 29370; KEGG R00511; MetaNetX MNXR102034

15. Cytidine Deaminase (CYTD), EC 3.5.4.5
   Cytidine + Water + proton → Ammonium + Uridine  (cytosol)
   Genes: (WP_000553546.1 or A1YG_RS09770) or A1YG_RS18655
   Rhea 16072; KEGG R01878; MetaNetX MNXR97039

16. 5-Nucleotidase (dTMP) (NTD5), EC 3.1.3.35, 3.1.3.5, 3.1.3.89
   dTMP + Water → hydrogenphosphate + Thymidine  (cytosol)
   Genes: A1YG_RS18890
   Rhea 11083; KEGG R01569; MetaNetX MNXR102035

Genes: WP_000963837.1, A1YG_RS19555, WP_001301240.1, WP_000553546.1, A1YG_RS09770, A1YG_RS18655, WP_001264451.1, A1YG_RS23265, A1YG_RS01860, WP_000976070.1, WP_001295291.1, WP_001281927.1, A1YG_RS04745, A1YG_RS18890, A1YG_RS06800, WP_000045177.1, A1YG_RS00855, A1YG_RS22140, WP_000477811.1